Anthocyanin biosynthesis in Lacticaseibacillus rhamnosus
Subsystem of Lactobacillus rhamnosus strain HCT70 (Tjmoutinho/Lactobacillus), a genome-scale metabolic model of Lacticaseibacillus rhamnosus. It holds 6 reactions and 2 genes.
The model file names no subsystems; reactions are grouped by the subsystem or pathway that their identifiers have in BiGG, VMH, KEGG or MetaCyc, so a group may be only a fragment of its pathway.

1. hydroxycinnamoyl-CoA:anthocyanidin 3,5-diglucoside 5-O-glucoside-6'''-O-hydroxycinnamoyltransferase (rxn07670_c), EC 2.3.1.153
   4-Coumaroyl-CoA + Pelargonin ⇌ CoA + Pelargonidin 3-O-beta-D-glucoside 5-O-(6-coumaroyl-beta-D-glucoside)  (cytosol)
   Genes: 47715_._207_._peg_._1608 or 47715_._207_._peg_._1660

2. hydroxycinnamoyl-CoA:anthocyanidin 3,5-diglucoside 5-O-glucoside-6'''-O-hydroxycinnamoyltransferase (rxn07721_c), EC 2.3.1.153
   Caffeoyl-CoA + Cyanin ⇌ CoA + Cyanidin 3-glucoside 5-caffeoylglucoside  (cytosol)
   Genes: 47715_._207_._peg_._1608 or 47715_._207_._peg_._1660

3. hydroxycinnamoyl-CoA:anthocyanidin 3,5-diglucoside 5-O-glucoside-6'''-O-hydroxycinnamoyltransferase (rxn07734_c), EC 2.3.1.153
   Caffeoyl-CoA + Delphin ⇌ CoA + Delphinidin 3-glucoside 5-caffoyl-glucoside  (cytosol)
   Genes: 47715_._207_._peg_._1608 or 47715_._207_._peg_._1660

4. hydroxycinnamoyl-CoA:anthocyanidin 3,5-diglucoside 5-O-glucoside-6'''-O-hydroxycinnamoyltransferase (rxn07673_c), EC 2.3.1.153
   4-Coumaroyl-CoA + Delphin ⇌ CoA + Delphinidin 3-O-beta-D-glucoside 5-O-(6-coumaroyl-beta-D-glucoside)  (cytosol)
   Genes: 47715_._207_._peg_._1608 or 47715_._207_._peg_._1660

5. hydroxycinnamoyl-CoA:anthocyanidin 3,5-diglucoside 5-O-glucoside-6'''-O-hydroxycinnamoyltransferase (rxn07720_c), EC 2.3.1.153
   Caffeoyl-CoA + Pelargonin ⇌ CoA + Pelargonidin 3-glucoside 5-caffeoylglucoside  (cytosol)
   Genes: 47715_._207_._peg_._1608 or 47715_._207_._peg_._1660

6. hydroxycinnamoyl-CoA:anthocyanidin 3,5-diglucoside 5-O-glucoside-6'''-O-hydroxycinnamoyltransferase (rxn07672_c), EC 2.3.1.153
   4-Coumaroyl-CoA + Cyanin ⇌ CoA + Cyanidin 3-O-beta-D-glucoside 5-O-(6-coumaroyl-beta-D-glucoside)  (cytosol)
   Genes: 47715_._207_._peg_._1608 or 47715_._207_._peg_._1660